Pentose and glucuronate interconversions in Mycobacterium smegmatis JS623
Subsystem of Path2Models BMID000000142619, a genome-scale metabolic model of Mycobacterium smegmatis JS623. It holds 4 reactions and 6 genes.
The model assigns no subsystems; reactions are grouped by the KEGG pathway of their KEGG reaction, so a group may be only a fragment of its pathway. Arrows are two-way because the pipeline did not curate directions.

1. D-Ribulose-5-phosphate 3-epimerase (MNXR4653_i), EC 5.1.3.1
   D-xylulose 5-phosphate(2-) <-> D-ribulose 5-phosphate(2-)  (intracellular)
   Genes: Mycsm_02840

2. ATP:D-xylulose 5-phosphotransferase (MNXR35620_i), EC 2.7.1.17
   H(+) + D-xylulose 5-phosphate(2-) + ADP <-> ATP + D-Xylulose  (intracellular)
   Genes: Mycsm_01044 or Mycsm_02444 or Mycsm_03676

3. UTP:alpha-D-glucose-1-phosphate uridylyltransferase (MNXR37123_i), EC 2.7.7.9
   H(+) + diphosphate(3-) + UDP-D-glucose(2-) <-> H(+) + UTP (3-) + alpha-D-glucose 1-phosphate(2-)  (intracellular)
   Genes: Mycsm_05251

4. UDP-glucose:NAD+ 6-oxidoreductase (MNXR24865_i), EC 1.1.1.22
   H2O + UDP-D-glucose(2-) + 2 NAD(+) <-> 3 H(+) + 2 NADH(2-) + UDP-alpha-D-glucuronate(3-)  (intracellular)
   Genes: Mycsm_00325